One subsystem of bin50_IDBA_re-assembly_contigs.fa_assembly.RAST.mdl (vicru93/Community-scale-metabolic-modelling-in-AD), a genome-scale metabolic model of an organism or community that the file does not name: 17 reactions and 10 genes.
The model file names no subsystems; reactions are grouped by the subsystem or pathway that their identifiers have in BiGG, VMH, KEGG or MetaCyc, so a group may be only a fragment of its pathway.

reaction | equation | compartment | EC | gene rule | PMID
dimethyallyl diphosphate:NADP+ oxidoreductase | NADPH + H+ + 1-Hydroxy-2-methyl-2-butenyl 4-diphosphate => H2O + NADP + DMAPP | cytosol | 1.17.1.2 | bin50_IDBA_re-assembly_contigs.fa_assembly.RAST.CDS.1151 and bin50_IDBA_re-assembly_contigs.fa_assembly.RAST.CDS.1151_mRNA | -
Dimethylallyl-diphosphate:isopentenyl-diphosphate | Isopentenyldiphosphate + DMAPP => PPi + H+ + Geranyldiphosphate | cytosol | 2.5.1.1 | - | -
geranyl-diphosphate:isopentenyl-diphosphate transtransferase (adding 7 isopentenyl units) | 7 Isopentenyldiphosphate + Geranyldiphosphate => 7 PPi + 7 H+ + Solanesyl diphosphate | cytosol | 2.5.1.84 | bin50_IDBA_re-assembly_contigs.fa_assembly.RAST.CDS.74_mRNA and bin50_IDBA_re-assembly_contigs.fa_assembly.RAST.CDS.74 | -
Z-farnesyl diphosphate synthase | Isopentenyldiphosphate + Geranyldiphosphate => PPi + H+ + (2Z,6E)-Farnesyl diphosphate | cytosol | 2.5.1.68 | bin50_IDBA_re-assembly_contigs.fa_assembly.RAST.CDS.1075_mRNA and bin50_IDBA_re-assembly_contigs.fa_assembly.RAST.CDS.1075 | -
(2Z,6E)-farnesyl-diphosphate:isopentenyl-diphosphate farnesylcistransferase (adding 7 isopentenyl units) | 7 Isopentenyldiphosphate + (2Z,6E)-Farnesyl diphosphate => 7 PPi + 7 H+ + (2Z,6Z,10Z,14Z,18Z,22Z,26Z,30Z,34E)-Decaprenyl diphosphate | cytosol | 2.5.1.86 | bin50_IDBA_re-assembly_contigs.fa_assembly.RAST.CDS.1667_mRNA and bin50_IDBA_re-assembly_contigs.fa_assembly.RAST.CDS.1667 | -
Geranyl-diphosphate:isopentenyl-diphosphate geranyltrans-transferase | Isopentenyldiphosphate + Geranyldiphosphate => PPi + H+ + Farnesyldiphosphate | cytosol | 2.5.1.10 | - | -
trans,trans-Farnesyl-diphosphate:isopentenyl-diphosphate farnesyltranstransferase | Farnesyldiphosphate + Isopentenyldiphosphate => PPi + H+ + Geranylgeranyl diphosphate | cytosol | 2.5.1.29 | - | -
ATP:4-(Cytidine 5'-diphospho)-2-C-methyl-D-erythritol 2-phosphotransferase | ATP + 4--cytidine5-diphospho-2-C-methyl-D-erythritol => ADP + H+ + 2-phospho-4--cytidine5-diphospho-2-C-methyl-D-erythritol | cytosol | 2.7.1.148 | bin50_IDBA_re-assembly_contigs.fa_assembly.RAST.CDS.1239_mRNA and bin50_IDBA_re-assembly_contigs.fa_assembly.RAST.CDS.1239 | -
1-hydroxy-2-methyl-2-(E)-butenyl 4-diphosphate reductase (dmpp) | NADH + H+ + 1-Hydroxy-2-methyl-2-butenyl 4-diphosphate => H2O + NAD + DMAPP | cytosol | 1.17.1.2 | (bin50_IDBA_re-assembly_contigs.fa_assembly.RAST.CDS.1151 and bin50_IDBA_re-assembly_contigs.fa_assembly.RAST.CDS.1151_mRNA) or bin50_IDBA_re-assembly_contigs.fa_assembly.RAST.CDS.1151 | -
isopentenyl-diphosphate:NAD+ oxidoreductase | NADH + H+ + 1-Hydroxy-2-methyl-2-butenyl 4-diphosphate => H2O + NAD + Isopentenyldiphosphate | cytosol | 1.17.1.2 | bin50_IDBA_re-assembly_contigs.fa_assembly.RAST.CDS.1151 and bin50_IDBA_re-assembly_contigs.fa_assembly.RAST.CDS.1151_mRNA | -
Isopentenyl-diphosphate delta3-delta2-isomerase | Isopentenyldiphosphate => DMAPP | cytosol | 5.3.3.2 | - | -
(2E,6E)-farnesyl-diphosphate:isopentenyl-diphosphate cistransferase (adding 8 isopentenyl units) | 7 Isopentenyldiphosphate + trans,trans,cis-Geranylgeranyl diphosphate => 7 PPi + 7 H+ + Bactoprenyl diphosphate | cytosol | 2.5.1.31 | - | -
isopentenyl-diphosphate:NAD(P)+ oxidoreductase | NADPH + H+ + 1-Hydroxy-2-methyl-2-butenyl 4-diphosphate => H2O + NADP + Isopentenyldiphosphate | cytosol | 1.17.1.2 | (bin50_IDBA_re-assembly_contigs.fa_assembly.RAST.CDS.1151 and bin50_IDBA_re-assembly_contigs.fa_assembly.RAST.CDS.1151_mRNA) or bin50_IDBA_re-assembly_contigs.fa_assembly.RAST.CDS.1151 | -
(R)-Mevalonate:NADP+ oxidoreductase (CoA acylating) | 2 NADPH + 2 H+ + HMG-CoA => Mevalonic acid + 2 NADP + CoA | cytosol | 1.1.1.34 | - | -
ATP:(R)-mevalonate 5-phosphotransferase | ATP + Mevalonic acid => 5-phosphomevalonate + ADP + H+ | cytosol | 2.7.1.36 | - | -
ATP:(R)-5-phosphomevalonate phosphotransferase | ATP + H+ + 5-phosphomevalonate => ADP + 5-diphosphomevalonate | cytosol | 2.7.4.2 | - | -
ATP:(R)-5-diphosphomevalonate carboxy-lyase (adding ATP; isopentenyl-diphosphate-forming) | 5-diphosphomevalonate + ATP => ADP + Phosphate + CO2 + Isopentenyldiphosphate | cytosol | 4.1.1.33 | - | -

Subsystem: Terpenoid backbone biosynthesis